Sulfur metabolism - Agrobacterium tumefaciens Ach5
KEGG pathway atf00920
Organism: Agrobacterium tumefaciens Ach5 (Prokaryotes > Bacteria > Alphaproteobacteria > Agrobacterium)
Genes are placed on KEGG's reference pathway by orthology. The organism may not use every step.
Class: Metabolism > Energy metabolism

[Cysteine biosynthesis, serine => cysteine (module M00021, complete in this genome)]
Step 1: L-Serine => O-Acetyl-L-serine. L-Serine + Acetyl-CoA <=> O-Acetyl-L-serine + CoA (R00586, EC 2.3.1.30). Catalysed by serine O-acetyltransferase: cysE (Ach5_15110).
Step 2: O-Acetyl-L-serine + Hydrogen sulfide => L-Cysteine. O-Acetyl-L-serine + Hydrogen sulfide <=> L-Cysteine + Acetate (R00897, EC 2.5.1.47). Catalysed by cysteine synthase: cysK (Ach5_02880), cysK (Ach5_11200).

[Assimilatory sulfate reduction, sulfate => H2S (module M00176, partly present)]
Step 1: Sulfate <=> Adenylyl sulfate. ATP + Sulfate <=> Diphosphate + Adenylyl sulfate (R00529, EC 2.7.7.4). Catalysed by sulfate adenylyltransferase subunit 1: cysN (Ach5_07340); sulfate adenylyltransferase subunit 2: cysD (Ach5_07350).
Step 2: Adenylyl sulfate => 3'-Phosphoadenylyl sulfate. Reaction R00509. No gene is listed for this step.
Step 3: 3'-Phosphoadenylyl sulfate => Sulfite. Thioredoxin + 3'-Phosphoadenylyl sulfate <=> Thioredoxin disulfide + Sulfite + Adenosine 3',5'-bisphosphate (R02021, EC 1.8.4.8). Catalysed by phosphoadenosine phosphosulfate reductase: cysH (Ach5_07360).
Step 4: Sulfite <=> Hydrogen sulfide. Hydrogen sulfide + 3 NADP+ + 3 H2O <=> Sulfite + 3 NADPH + 3 H+ (R00858, EC 1.8.1.2). Catalysed by sulfite reductase (NADPH) flavoprotein alpha-component: cysJ (Ach5_01310); sulfite reductase (NADPH) hemoprotein beta-component: cysI (Ach5_13220).

[Further reactions]
3-(Methylthio)propanoyl-CoA => 3-(Methylthio)acryloyl-CoA. 3-(Methylthio)propanoyl-CoA + Acceptor <=> 3-(Methylthio)acryloyl-CoA + Reduced acceptor (R11130, EC 1.3.99.41). Catalysed by 3-(methylsulfanyl)propanoyl-CoA dehydrogenase: mmgC (Ach5_06540), acd (Ach5_04280).
3'-Phosphoadenylyl sulfate => Adenylyl sulfate. 3'-Phosphoadenylyl sulfate + H2O <=> Adenylyl sulfate + Orthophosphate (R00508, EC 3.1.3.7). Catalysed by 3'(2'), 5'-bisphosphate nucleotidase: pssB (Ach5_22950).
O-Succinyl-L-homoserine + Hydrogen sulfide => Succinate + L-Homocysteine. O-Succinyl-L-homoserine + Hydrogen sulfide <=> L-Homocysteine + Succinate (R01288, EC 2.5.1.-). Catalysed by O-succinylhomoserine sulfhydrylase: metZ (Ach5_04020).
Thiosulfate => Sulfite. Thiosulfate + Cyanide ion <=> Sulfite + Thiocyanate (R01931, EC 2.8.1.1). Catalysed by thiosulfate/3-mercaptopyruvate sulfurtransferase: Ach5_11180.
L-Homoserine => O-Succinyl-L-homoserine. Succinyl-CoA + L-Homoserine <=> CoA + O-Succinyl-L-homoserine (R01777, EC 2.3.1.46). Catalysed by homoserine O-succinyltransferase/O-acetyltransferase: metA (Ach5_26030).
Alkanesulfonate => Sulfite. Alkanesulfonate + Reduced FMN + Oxygen <=> Aldehyde + FMN + Sulfite + H2O (R07210, EC 1.14.14.5). Catalysed by FMN reductase: Ach5_50980; alkanesulfonate monooxygenase: ssuD (Ach5_32870), ssuD (Ach5_32900), Ach5_37600, ssuD (Ach5_31070).
Dimethyl sulfone => Methanesulfonic acid. Dimethyl sulfone + 2 Reduced FMN + 2 Oxygen <=> Methanesulfonic acid + Formaldehyde + 2 FMN + 2 H2O (R10203, EC 1.14.14.35). Catalysed by dimethylsulfone monooxygenase: Ach5_50970.
Methanesulfonic acid => Sulfite. Methanesulfonic acid + Reduced FMN + Oxygen <=> FMN + Sulfite + H2O + Formaldehyde (R10206, EC 1.14.14.34, 1.14.14.5). Catalysed by FMN reductase: Ach5_50980; alkanesulfonate monooxygenase: ssuD, Ach5_37600.

[Other genes on the map]
cysP (Ach5_33610): sulfate transport system substrate-binding protein [K02048]
cysP (Ach5_07380): sulfate transport system substrate-binding protein [K23163]
cysU (Ach5_07390): sulfate transport system permease protein [K02046]
cysU (Ach5_33600): sulfate transport system permease protein [K02046]
cysW (Ach5_07400): sulfate transport system permease protein [K02047]
cysW (Ach5_33590): sulfate transport system permease protein [K02047]
cysA (Ach5_07410): sulfate transport system ATP-binding protein [K02045; EC 7.3.2.3]
cysA (Ach5_33580): sulfate transport system ATP-binding protein [K02045; EC 7.3.2.3]
ssuA (Ach5_29420): sulfonate transport system substrate-binding protein [K15553]
Ach5_31080: ABC transporter [K15553]
ssuA (Ach5_39270): sulfonate transport system substrate-binding protein [K15553]
ssuA (Ach5_18040): sulfonate transport system substrate-binding protein [K15553]
Ach5_13570: ABC transporter substrate binding protein [K15553]
ssuC (Ach5_29430): sulfonate transport system permease protein [K15554]
ssuC (Ach5_39280): sulfonate transport system permease protein [K15554]
Ach5_13590: ABC transporter permease [K15554]
ssuB (Ach5_29440): sulfonate transport system ATP-binding protein [K15555; EC 7.6.2.14]
ssuB (Ach5_39290): sulfonate transport system ATP-binding protein [K15555; EC 7.6.2.14]
Ach5_13580: ABC transporter permease [K15555; EC 7.6.2.14]

[Modules complete in this genome]
Cysteine biosynthesis, serine => cysteine (M00021)
